Acetobacterium woodii DSM 1030 (klamt-lab/tkivui-metabolic-modeling): Transport, Inner Membrane
Organism: Acetobacterium woodii DSM 1030
12 reactions.
The model file names no subsystems; reactions are grouped by the subsystem or pathway that their identifiers have in BiGG, VMH, KEGG or MetaCyc, so a group may be only a fragment of its pathway.

1. Acetate reversible transport via proton symport (periplasm)
   Acetate [periplasm] + H+ [periplasm] ⇌ Acetate [cytosol] + H+ [cytosol]
   MetaNetX MNXR95429

2. CO2 transporter via diffusion (periplasm)
   CO2 [periplasm] ⇌ CO2 [cytosol]
   MetaNetX MNXR96810

3. D-alanine transport in via proton symport (periplasm)
   D-Alanine [periplasm] + H+ [periplasm] → D-Alanine [cytosol] + H+ [cytosol]
   Rhea 28903, 28904; MetaNetX MNXR97135

4. Ethanol reversible transport via diffusion (periplasm)
   Ethanol [cytosol] → Ethanol [periplasm]
   Rhea 35269, 35267; MetaNetX MNXR97980

5. D-glucose transport in via proton symport (periplasm)
   D-Glucose [periplasm] → D-Glucose [cytosol]
   MetaNetX MNXR100238

6. H2O transport via diffusion (periplasm)
   H2O [periplasm] ⇌ H2O [cytosol]
   Rhea 29668, 29669; MetaNetX MNXR98641

7. Hydrogen transport diffusion (periplasm)
   Hydrogen [periplasm] ⇌ Hydrogen [cytosol]
   MetaNetX MNXR100495

8. Formate transport via proton symport (uptake only, periplasm)
   Formate [periplasm] + H+ [periplasm] ⇌ Formate [cytosol] + H+ [cytosol]

9. Butanediol pasive diffusion
   (R,R)-2,3-Butanediol [cytosol] → (R,R)-2,3-Butanediol [periplasm]

10. Acetoin pasive diffusion
   (R)-2-Acetoin [periplasm] ⇌ (R)-2-Acetoin [cytosol]

11. H+/Propionate symporter (periplasm)
   Propionate [periplasm] + H+ [periplasm] ⇌ Propionate [cytosol] + H+ [cytosol]

12. Transport of (R)-3-Hydroxybutanoate
   H+ [cytosol] + (R)-3-Hydroxybutanoate [cytosol] → H+ [periplasm] + (R)-3-Hydroxybutanoate [periplasm]